# Metabolic pathways - Endozoicomonas montiporae (part 3 of 8)
KEGG pathway emp01100
Organism: Endozoicomonas montiporae (Prokaryotes > Bacteria > other Gammaproteobacteria > Endozoicomonas)
Genes are placed on KEGG's reference pathway by orthology. The organism may not use every step.

[Pyrimidine ribonucleotide biosynthesis, UMP => UDP/UTP,CDP/CTP (module M00052, complete in this genome)]
Step 3: UTP <=> CTP. ATP + UTP + Ammonia <=> ADP + Orthophosphate + CTP (R00571, EC 6.3.4.2). Catalysed by CTP synthase: pyrG (EZMO1_2044). Alternatively: ATP + UTP + L-Glutamine + H2O <=> ADP + Orthophosphate + CTP + L-Glutamate (R00573, EC 6.3.4.2). Catalysed by CTP synthase: pyrG.
Step 4: CTP <=> CDP. ATP + CDP <=> ADP + CTP (R00570, EC 2.7.4.6). Catalysed by nucleoside-diphosphate kinase: ndk.

[NAD biosynthesis, aspartate => quinolinate => NAD (module M00115, complete in this genome)]
Step 1: L-Aspartate <=> Iminoaspartate. L-Aspartate + Oxygen <=> Iminoaspartate + Hydrogen peroxide (R00481, EC 1.4.3.16). Catalysed by L-aspartate oxidase: nadB (EZMO1_2919).
Step 2: Iminoaspartate <=> Quinolinate. Quinolinate + 2 H2O + Orthophosphate <=> Iminoaspartate + Glycerone phosphate (R04292, EC 2.5.1.72). Catalysed by quinolinate synthase: nadA (EZMO1_3065).
Step 3: Quinolinate <=> Nicotinate D-ribonucleotide. Nicotinate D-ribonucleotide + Diphosphate + CO2 <=> Quinolinate + 5-Phospho-alpha-D-ribose 1-diphosphate (R03348, EC 2.4.2.19). Catalysed by nicotinate-nucleotide pyrophosphorylase (carboxylating): nadC (EZMO1_0988).
Step 4: Nicotinate D-ribonucleotide <=> Deamino-NAD+. ATP + Nicotinate D-ribonucleotide <=> Diphosphate + Deamino-NAD+ (R03005, EC 2.7.7.18). Catalysed by nicotinate-nucleotide adenylyltransferase: EZMO1_0084.
Step 5: Deamino-NAD+ <=> NAD+. ATP + Deamino-NAD+ + L-Glutamine + H2O <=> AMP + Diphosphate + NAD+ + L-Glutamate (R00257, EC 6.3.5.1). Catalysed by NAD+ synthase (glutamine-hydrolysing): nadE (EZMO1_1555).

[Coenzyme A biosynthesis, pantothenate => CoA (module M00120, complete in this genome)]
Step 1: Pantothenate <=> D-4'-Phosphopantothenate. ATP + Pantothenate <=> ADP + D-4'-Phosphopantothenate (R03018, EC 2.7.1.33). Catalysed by type III pantothenate kinase: coaX (EZMO1_4609).
Step 2: D-4'-Phosphopantothenate <=> (R)-4'-Phosphopantothenoyl-L-cysteine. CTP + D-4'-Phosphopantothenate + L-Cysteine <=> CMP + Diphosphate + (R)-4'-Phosphopantothenoyl-L-cysteine (R04231, EC 6.3.2.5). Catalysed by phosphopantothenoylcysteine decarboxylase / phosphopantothenate---cysteine ligase: coaBC (EZMO1_0147).
Step 3: (R)-4'-Phosphopantothenoyl-L-cysteine <=> Pantetheine 4'-phosphate. (R)-4'-Phosphopantothenoyl-L-cysteine <=> Pantetheine 4'-phosphate + CO2 (R03269, EC 4.1.1.36). Catalysed by phosphopantothenoylcysteine decarboxylase / phosphopantothenate---cysteine ligase: coaBC.
Step 4: Pantetheine 4'-phosphate <=> Dephospho-CoA. ATP + Pantetheine 4'-phosphate <=> Diphosphate + Dephospho-CoA (R03035, EC 2.7.7.3). Catalysed by pantetheine-phosphate adenylyltransferase: coaD (EZMO1_4492).
Step 5: Dephospho-CoA <=> CoA. ATP + Dephospho-CoA <=> ADP + CoA (R00130, EC 2.7.1.24). Catalysed by dephospho-CoA kinase: coaE (EZMO1_1557).

[Biotin biosynthesis, pimeloyl-ACP/CoA => biotin (module M00123, complete in this genome)]
Step 1: Pimeloyl-[acyl-carrier protein] <=> 8-Amino-7-oxononanoate. Pimeloyl-[acyl-carrier protein] + L-Alanine <=> 8-Amino-7-oxononanoate + Acyl-carrier protein + CO2 (R10124, EC 2.3.1.47). Catalysed by 8-amino-7-oxononanoate synthase: bioF1 (EZMO1_0535), bioF2 (EZMO1_4077).
Step 2: New starting compound: Pimeloyl-CoA <=> 8-Amino-7-oxononanoate. Pimeloyl-CoA + L-Alanine <=> 8-Amino-7-oxononanoate + CoA + CO2 (R03210, EC 2.3.1.47). Catalysed by 8-amino-7-oxononanoate synthase: bioF1, bioF2.
Step 3: 8-Amino-7-oxononanoate <=> 7,8-Diaminononanoate. S-Adenosyl-L-methionine + 8-Amino-7-oxononanoate <=> S-Adenosyl-4-methylthio-2-oxobutanoate + 7,8-Diaminononanoate (R03231, EC 2.6.1.62). Catalysed by adenosylmethionine---8-amino-7-oxononanoate aminotransferase: bioA (EZMO1_1041).
Step 4: 7,8-Diaminononanoate <=> Dethiobiotin. ATP + 7,8-Diaminononanoate + CO2 <=> ADP + Orthophosphate + Dethiobiotin (R03182, EC 6.3.3.3). Catalysed by dethiobiotin synthetase: bioD (EZMO1_0538).
Step 5: Dethiobiotin <=> Biotin. Dethiobiotin + Sulfur donor + 2 S-Adenosyl-L-methionine + 2 e- + 2 H+ <=> Biotin + 2 L-Methionine + 2 5'-Deoxyadenosine (R01078, EC 2.8.1.6). Catalysed by biotin synthase: bioB1 (EZMO1_0534), bioB2 (EZMO1_4078).

[Homoprotocatechuate degradation, homoprotocatechuate => 2-oxohept-3-enedioate (module M00533, complete in this genome)]
Step 1: 3,4-Dihydroxyphenylacetate <=> 2-Hydroxy-5-carboxymethylmuconate semialdehyde. 3,4-Dihydroxyphenylacetate + Oxygen <=> 2-Hydroxy-5-carboxymethylmuconate semialdehyde (R03303, EC 1.13.11.15). Catalysed by 3,4-dihydroxyphenylacetate 2,3-dioxygenase: hpaD (EZMO1_0446).
Step 2: 2-Hydroxy-5-carboxymethylmuconate semialdehyde <=> 5-Carboxymethyl-2-hydroxymuconate. 2-Hydroxy-5-carboxymethylmuconate semialdehyde + NAD+ + H2O <=> 5-Carboxymethyl-2-hydroxymuconate + NADH + H+ (R04418, EC 1.2.1.60). Catalysed by 5-carboxymethyl-2-hydroxymuconic-semialdehyde dehydrogenase: hpaE (EZMO1_0440).
Step 3: 5-Carboxymethyl-2-hydroxymuconate <=> 5-Carboxy-2-oxohept-3-enedioate (R04379, EC 5.3.3.10). Catalysed by 5-carboxymethyl-2-hydroxymuconate isomerase: hpaF (EZMO1_0436).
Step 4: 5-Carboxy-2-oxohept-3-enedioate <=> 2-Hydroxyhepta-2,4-dienedioate. 5-Carboxy-2-oxohept-3-enedioate <=> 2-Hydroxyhepta-2,4-dienedioate + CO2 (R04380, EC 4.1.1.68). Catalysed by 5-oxopent-3-ene-1,2,5-tricarboxylate decarboxylase / 2-hydroxyhepta-2,4-diene-1,7-dioate isomerase: hpaG1 (EZMO1_0441), hpaG2 (EZMO1_0445).
Step 5: 2-Hydroxyhepta-2,4-dienedioate <=> 2-Oxohept-3-enedioate. 2-Oxohept-3-enedioate <=> 2-Hydroxyhepta-2,4-dienedioate (R04134, EC 5.3.3.-). Catalysed by 5-oxopent-3-ene-1,2,5-tricarboxylate decarboxylase / 2-hydroxyhepta-2,4-diene-1,7-dioate isomerase: hpaG1, hpaG2.

[Molybdenum cofactor biosynthesis, GTP => molybdenum cofactor (module M00880, complete in this genome)]
Step 1: GTP <=> (8S)-3',8-Cyclo-7,8-dihydroguanosine 5'-triphosphate. GTP + S-Adenosyl-L-methionine + Reduced acceptor <=> (8S)-3',8-Cyclo-7,8-dihydroguanosine 5'-triphosphate + 5'-Deoxyadenosine + L-Methionine + Acceptor (R09394, EC 4.1.99.22). Catalysed by GTP 3',8-cyclase: moaA (EZMO1_1761).
Step 2: (8S)-3',8-Cyclo-7,8-dihydroguanosine 5'-triphosphate <=> Precursor Z. (8S)-3',8-Cyclo-7,8-dihydroguanosine 5'-triphosphate + H2O <=> Precursor Z + Diphosphate (R11372, EC 4.6.1.17). Catalysed by cyclic pyranopterin monophosphate synthase: moaC (EZMO1_1772).
Step 3: Precursor Z <=> Molybdopterin. Precursor Z + 2 Thiocarboxy-[sulfur-carrier protein] <=> Molybdopterin + 2 Sulfur-carrier protein (R09395, EC 2.8.1.12). Catalysed by molybdopterin synthase catalytic subunit: moaE (EZMO1_1770).
Step 4: Molybdopterin <=> Adenylated molybdopterin. ATP + Molybdopterin <=> Diphosphate + Adenylated molybdopterin (R09726, EC 2.7.7.75). Catalysed by molybdopterin adenylyltransferase: moaB (EZMO1_1773).
Step 5: Adenylated molybdopterin <=> Molybdoenzyme molybdenum cofactor. Adenylated molybdopterin + Molybdate <=> Molybdoenzyme molybdenum cofactor + AMP + H2O (R09735, EC 2.10.1.1). Catalysed by molybdopterin molybdotransferase: moeA (EZMO1_1763).

[Adenine ribonucleotide biosynthesis, IMP => ADP,ATP (module M00049, complete in this genome)]
Step 1: IMP <=> N6-(1,2-Dicarboxyethyl)-AMP. GTP + IMP + L-Aspartate <=> GDP + Orthophosphate + N6-(1,2-Dicarboxyethyl)-AMP (R01135, EC 6.3.4.4). Catalysed by adenylosuccinate synthase: purA (EZMO1_0503).
Step 2: N6-(1,2-Dicarboxyethyl)-AMP <=> AMP. N6-(1,2-Dicarboxyethyl)-AMP <=> Fumarate + AMP (R01083, EC 4.3.2.2). Catalysed by adenylosuccinate lyase: purB.
Step 3: AMP <=> ADP. ATP + AMP <=> 2 ADP (R00127, EC 2.7.4.3). Catalysed by adenylate kinase: adk (EZMO1_4006).
Step 4: ADP <=> ATP. ATP + NDP <=> ADP + Nucleoside triphosphate (R00331, EC 2.7.4.6). Catalysed by nucleoside-diphosphate kinase: ndk.

[Polyamine biosynthesis, arginine => agmatine => putrescine => spermidine (module M00133, complete in this genome)]
Step 1: L-Arginine <=> Agmatine. L-Arginine <=> Agmatine + CO2 (R00566, EC 4.1.1.19). Catalysed by arginine decarboxylase: speA (EZMO1_0038).
Step 2: Agmatine <=> Putrescine. Agmatine + H2O <=> Putrescine + Urea (R01157, EC 3.5.3.11). Catalysed by agmatinase: speB (EZMO1_0036).
Step 3: New starting compound: S-Adenosyl-L-methionine <=> S-Adenosylmethioninamine. S-Adenosyl-L-methionine + H+ <=> S-Adenosylmethioninamine + CO2 (R00178, EC 4.1.1.50). Catalysed by S-adenosylmethionine decarboxylase: speD (EZMO1_0037).
Step 4: S-Adenosylmethioninamine + Putrescine <=> Spermidine. S-Adenosylmethioninamine + Putrescine <=> 5'-Methylthioadenosine + Spermidine (R01920, EC 2.5.1.16). Catalysed by spermidine synthase: speE (EZMO1_0039).

[Glycine cleavage system (module M00621, complete in this genome)]
Step 1: Glycine + Lipoylprotein <=> [Protein]-S8-aminomethyldihydrolipoyllysine + CO2 (R03425, EC 1.4.4.2). Catalysed by glycine cleavage system P protein (glycine dehydrogenase): gld (EZMO1_2942).
Step 2: [Protein]-S8-aminomethyldihydrolipoyllysine + Tetrahydrofolate <=> Dihydrolipoylprotein + 5,10-Methylenetetrahydrofolate + Ammonia (R04125, EC 2.1.2.10). Catalysed by glycine cleavage system T protein (aminomethyltransferase): gcvT (EZMO1_2949).
Step 3: Dihydrolipoylprotein <=> Lipoylprotein. Dihydrolipoylprotein + NAD+ <=> Lipoylprotein + NADH + H+ (R03815, EC 1.8.1.4). Catalysed by dihydrolipoyl dehydrogenase: dld.
Step 4: From the substrate of step 2: Glycine + Tetrahydrofolate <=> Ammonia + 5,10-Methylenetetrahydrofolate. Glycine + Tetrahydrofolate + NAD+ <=> 5,10-Methylenetetrahydrofolate + Ammonia + CO2 + NADH + H+ (R01221, EC 1.4.1.27). Catalysed by glycine cleavage system P protein (glycine dehydrogenase): gld; dihydrolipoyl dehydrogenase: dld; glycine cleavage system T protein (aminomethyltransferase): gcvT; glycine cleavage system H protein: gcvH (EZMO1_0553).

[Galactose degradation, Leloir pathway, galactose => alpha-D-glucose-1P (module M00632, complete in this genome)]
Step 1: D-Galactose <=> alpha-D-Galactose (R10619, EC 5.1.3.3). Catalysed by aldose 1-epimerase: galM (EZMO1_4650).
Step 2: alpha-D-Galactose <=> alpha-D-Galactose 1-phosphate. ATP + alpha-D-Galactose <=> ADP + alpha-D-Galactose 1-phosphate (R01092, EC 2.7.1.6). Catalysed by galactokinase: galK (EZMO1_4649).
Step 3: alpha-D-Galactose 1-phosphate + UDP-glucose <=> UDP-alpha-D-galactose + D-Glucose 1-phosphate. UDP-glucose + alpha-D-Galactose 1-phosphate <=> D-Glucose 1-phosphate + UDP-alpha-D-galactose (R00955, EC 2.7.7.12). Catalysed by UDPglucose--hexose-1-phosphate uridylyltransferase: galT (EZMO1_4648).
Step 4: UDP-alpha-D-galactose <=> UDP-glucose. UDP-glucose <=> UDP-alpha-D-galactose (R00291, EC 5.1.3.2). Catalysed by UDP-glucose 4-epimerase: galE1 (EZMO1_0213), galE2 (EZMO1_0987), galE4 (EZMO1_4647), galE5 (EZMO1_4826).

[Leucine biosynthesis, 2-oxoisovalerate => 2-oxoisocaproate (module M00432, complete in this genome)]
Step 1: 3-Methyl-2-oxobutanoic acid + Acetyl-CoA <=> alpha-Isopropylmalate. alpha-Isopropylmalate + CoA <=> Acetyl-CoA + 3-Methyl-2-oxobutanoic acid + H2O (R01213, EC 2.3.3.13). Catalysed by 2-isopropylmalate synthase: leu1 (EZMO1_3853).
Step 2: alpha-Isopropylmalate => (2R,3S)-3-Isopropylmalate. alpha-Isopropylmalate <=> 2-Isopropylmaleate + H2O (R03968, EC 4.2.1.33). Catalysed by 3-isopropylmalate/(R)-2-methylmalate dehydratase large subunit: leuC (EZMO1_2816); 3-isopropylmalate/(R)-2-methylmalate dehydratase small subunit: leuD (EZMO1_2815). Then: (2R,3S)-3-Isopropylmalate <=> 2-Isopropylmaleate + H2O (R04001, EC 4.2.1.33). Catalysed by 3-isopropylmalate/(R)-2-methylmalate dehydratase large subunit: leuC; 3-isopropylmalate/(R)-2-methylmalate dehydratase small subunit: leuD.
Step 3: (2R,3S)-3-Isopropylmalate <=> 4-Methyl-2-oxopentanoate. (2R,3S)-3-Isopropylmalate + NAD+ <=> (2S)-2-Isopropyl-3-oxosuccinate + NADH + H+ (R04426, EC 1.1.1.85). Catalysed by 3-isopropylmalate dehydrogenase: leuB (EZMO1_2814). Then: 4-Methyl-2-oxopentanoate + CO2 <=> (2S)-2-Isopropyl-3-oxosuccinate (R01652). Non-enzymatic.

[Fatty acid biosynthesis, initiation (module M00082, complete in this genome)]
Step 1: Acetyl-CoA <=> Malonyl-CoA. ATP + Acetyl-CoA + HCO3- <=> ADP + Orthophosphate + Malonyl-CoA (R00742, EC 6.4.1.2). Catalysed by acetyl-CoA carboxylase, biotin carboxylase subunit: accC (EZMO1_3921); acetyl-CoA carboxylase carboxyl transferase subunit alpha: accA (EZMO1_2042); acetyl-CoA carboxylase carboxyl transferase subunit beta: accD (EZMO1_2799); acetyl-CoA carboxylase biotin carboxyl carrier protein: accB (EZMO1_3920).
Step 2: Malonyl-CoA <=> Malonyl-[acyl-carrier protein]. Malonyl-CoA + Acyl-carrier protein <=> CoA + Malonyl-[acyl-carrier protein] (R01626, EC 2.3.1.39). Catalysed by [acyl-carrier-protein] S-malonyltransferase: fabD (EZMO1_2981).
Step 3: From the substrate of step 1: Acetyl-CoA <=> Acetyl-[acyl-carrier protein]. Reaction R01624. No gene is listed for this step.
Step 4: Acetyl-[acyl-carrier protein] + Malonyl-[acyl-carrier protein] <=> Acetoacetyl-[acp]. Reaction R04355 (fabB1, fabF), as in step 1 of module M00083.
Alternative to steps 3-4: Acetyl-CoA + Malonyl-[acyl-carrier protein] <=> Acetoacetyl-[acp]. Acetyl-CoA + Malonyl-[acyl-carrier protein] <=> Acetoacetyl-[acp] + CoA + CO2 (R10707, EC 2.3.1.180). Catalysed by acetoacetyl-[acyl-carrier protein] synthase: fabB2 (EZMO1_2363).

[Pyruvate oxidation, pyruvate => acetyl-CoA (module M00307, complete in this genome)]
Step 1: Pyruvate + Thiamin diphosphate => 2-(alpha-Hydroxyethyl)thiamine diphosphate. Pyruvate + Thiamin diphosphate <=> 2-(alpha-Hydroxyethyl)thiamine diphosphate + CO2 (R00014, EC 1.2.4.1, 2.2.1.6). Catalysed by pyruvate dehydrogenase E1 component: aceE (EZMO1_0472); acetolactate synthase I/II/III large subunit: ilvI, ilvB1, ilvB2; acetolactate synthase I/III small subunit: ilvH; acetolactate synthase II small subunit: ilvM.
Step 2: 2-(alpha-Hydroxyethyl)thiamine diphosphate + Enzyme N6-(lipoyl)lysine <=> [Dihydrolipoyllysine-residue acetyltransferase] S-acetyldihydrolipoyllysine + Thiamin diphosphate (R03270, EC 1.2.4.1). Catalysed by pyruvate dehydrogenase E1 component: aceE.
Step 3: [Dihydrolipoyllysine-residue acetyltransferase] S-acetyldihydrolipoyllysine => Acetyl-CoA + Enzyme N6-(dihydrolipoyl)lysine. Acetyl-CoA + Enzyme N6-(dihydrolipoyl)lysine <=> CoA + [Dihydrolipoyllysine-residue acetyltransferase] S-acetyldihydrolipoyllysine (R02569, EC 2.3.1.12). Catalysed by pyruvate dehydrogenase E2 component (dihydrolipoyllysine-residue acetyltransferase): aceF (EZMO1_0473).
Alternative to steps 1-3: Pyruvate <=> Acetyl-CoA. Pyruvate + CoA + NAD+ <=> Acetyl-CoA + CO2 + NADH + H+ (R00209, EC 1.2.1.104). Catalysed by pyruvate dehydrogenase E1 component: aceE; dihydrolipoyl dehydrogenase: dld; pyruvate dehydrogenase E2 component (dihydrolipoyllysine-residue acetyltransferase): aceF. Alternatively: 2 Reduced ferredoxin + Acetyl-CoA + CO2 + 2 H+ <=> 2 Oxidized ferredoxin + Pyruvate + CoA (R01196, EC 1.2.7.1). Catalysed by pyruvate ferredoxin oxidoreductase alpha subunit: porA (EZMO1_3429); pyruvate ferredoxin oxidoreductase beta subunit: porB (EZMO1_3430); pyruvate ferredoxin oxidoreductase gamma subunit: porC (EZMO1_3428); pyruvate-ferredoxin/flavodoxin oxidoreductase: nifJ (EZMO1_0669). Alternatively: Pyruvate + CoA + Oxidized flavodoxin <=> Acetyl-CoA + CO2 + Reduced flavodoxin (R10866, EC 1.2.8.1). Catalysed by pyruvate-ferredoxin/flavodoxin oxidoreductase: nifJ.
Step 4: Enzyme N6-(dihydrolipoyl)lysine <=> Enzyme N6-(lipoyl)lysine. Reaction R07618 (dld), as in step 6 of module M00009.

[Glycogen biosynthesis, glucose-1P => glycogen/starch (module M00854, complete in this genome)]
Step 1: D-Glucose 1-phosphate <=> UDP-glucose. UTP + D-Glucose 1-phosphate <=> Diphosphate + UDP-glucose (R00289, EC 2.7.7.9). Catalysed by UTP--glucose-1-phosphate uridylyltransferase: ugp1 (EZMO1_2320), ugp2 (EZMO1_4827).
Step 2: UDP-glucose <=> Amylose. Reaction R00292. No gene is listed for this step.
Step 3: From the substrate of step 1: D-Glucose 1-phosphate <=> ADP-glucose. ATP + D-Glucose 1-phosphate <=> Diphosphate + ADP-glucose (R00948, EC 2.7.7.27). Catalysed by glucose-1-phosphate adenylyltransferase: glgC (EZMO1_1140).
Step 4: ADP-glucose <=> Amylose. ADP-glucose + Amylose <=> ADP + Amylose (R02421, EC 2.4.1.21). Catalysed by starch synthase: glgA (EZMO1_1141).
Step 5: Amylose <=> Starch (R02110, EC 2.4.1.18). Catalysed by 1,4-alpha-glucan branching enzyme: glgB1 (EZMO1_1134), glgB2 (EZMO1_1137), glgB3 (EZMO1_1142).

[Lipoic acid biosynthesis, plants and bacteria, octanoyl-ACP => dihydrolipoyl-E2/H (module M00881, complete in this genome)]
Step 1: Octanoyl-[acp] <=> [Lipoyl-carrier protein E2]-N6-octanoyl-L-lysine. Octanoyl-[acp] + Lipoyl-carrier protein E2 <=> [Lipoyl-carrier protein E2]-N6-octanoyl-L-lysine + Acyl-carrier protein (R12427, EC 2.3.1.181). Catalysed by lipoyl(octanoyl) transferase: lipB (EZMO1_0934).
Step 2: [Lipoyl-carrier protein E2]-N6-octanoyl-L-lysine <=> Enzyme N6-(dihydrolipoyl)lysine. [Lipoyl-carrier protein E2]-N6-octanoyl-L-lysine + [Fe-S] cluster scaffold protein carrying a [4Fe-4S]2+ cluster + 2 S-Adenosyl-L-methionine + 2 Reduced [2Fe-2S] ferredoxin + 8 H+ <=> Enzyme N6-(dihydrolipoyl)lysine + [Fe-S] cluster scaffold protein + 2 Hydrogen sulfide + 4 Fe2+ + 2 L-Methionine + 2 5'-Deoxyadenosine + 2 Oxidized [2Fe-2S] ferredoxin (R12423, EC 2.8.1.8). Catalysed by lipoyl synthase: lipA (EZMO1_0935).
Step 3: From the substrate of step 1: Octanoyl-[acp] <=> [Glycine cleavage system H]-N6-octanoyl-L-lysine. Octanoyl-[acp] + Glycine cleavage system H <=> [Glycine cleavage system H]-N6-octanoyl-L-lysine + Acyl-carrier protein (R12428, EC 2.3.1.181). Catalysed by lipoyl(octanoyl) transferase: lipB.
Step 4: [Glycine cleavage system H]-N6-octanoyl-L-lysine <=> Dihydrolipoylprotein. [Glycine cleavage system H]-N6-octanoyl-L-lysine + [Fe-S] cluster scaffold protein carrying a [4Fe-4S]2+ cluster + 2 S-Adenosyl-L-methionine + 2 Reduced [2Fe-2S] ferredoxin + 8 H+ <=> Dihydrolipoylprotein + [Fe-S] cluster scaffold protein + 2 Hydrogen sulfide + 4 Fe2+ + 2 L-Methionine + 2 5'-Deoxyadenosine + 2 Oxidized [2Fe-2S] ferredoxin (R12424, EC 2.8.1.8). Catalysed by lipoyl synthase: lipA.

[Thiamine salvage pathway, HMP/HET => TMP (module M00899, complete in this genome)]
Step 1: 5-(2-Hydroxyethyl)-4-methylthiazole <=> 4-Methyl-5-(2-phosphooxyethyl)thiazole. ATP + 5-(2-Hydroxyethyl)-4-methylthiazole <=> ADP + 4-Methyl-5-(2-phosphooxyethyl)thiazole (R04448, EC 2.7.1.50). Catalysed by hydroxyethylthiazole kinase: thiM (EZMO1_3273).
Step 2: New starting compound: 4-Amino-5-hydroxymethyl-2-methylpyrimidine <=> 4-Amino-2-methyl-5-(phosphooxymethyl)pyrimidine. ATP + 4-Amino-5-hydroxymethyl-2-methylpyrimidine <=> ADP + 4-Amino-2-methyl-5-(phosphooxymethyl)pyrimidine (R03471, EC 2.7.1.49). Catalysed by hydroxymethylpyrimidine/phosphomethylpyrimidine kinase: thiD (EZMO1_4636).
Step 3: 4-Amino-2-methyl-5-(phosphooxymethyl)pyrimidine <=> 4-Amino-5-hydroxymethyl-2-methylpyrimidine diphosphate. ATP + 4-Amino-2-methyl-5-(phosphooxymethyl)pyrimidine <=> ADP + 4-Amino-5-hydroxymethyl-2-methylpyrimidine diphosphate (R04509, EC 2.7.4.7). Catalysed by hydroxymethylpyrimidine/phosphomethylpyrimidine kinase: thiD.
Step 4: 4-Amino-5-hydroxymethyl-2-methylpyrimidine diphosphate + 4-Methyl-5-(2-phosphooxyethyl)thiazole <=> Thiamin monophosphate. 4-Amino-5-hydroxymethyl-2-methylpyrimidine diphosphate + 4-Methyl-5-(2-phosphooxyethyl)thiazole <=> Diphosphate + Thiamin monophosphate (R03223, EC 2.5.1.3). Catalysed by thiamine-phosphate pyrophosphorylase: thiE (EZMO1_4411).

[UDP-MurNAc biosynthesis, anhMurNAc => UDP-MurNAc (module M00996, complete in this genome)]
Step 1: 1,6-Anhydro-N-acetyl-beta-muramate <=> N-Acetylmuramic acid 6-phosphate. ATP + 1,6-Anhydro-N-acetyl-beta-muramate + H2O <=> ADP + N-Acetylmuramic acid 6-phosphate (R12755, EC 2.7.1.170). Catalysed by anhydro-N-acetylmuramic acid kinase: anmK (EZMO1_1073).
Step 2: N-Acetylmuramic acid 6-phosphate <=> N-Acetylmuramate. N-Acetylmuramic acid 6-phosphate + H2O <=> N-Acetylmuramate + Orthophosphate (R11785, EC 3.1.3.105). Catalysed by N-acetyl-D-muramate 6-phosphate phosphatase: gph2 (EZMO1_2738).
Step 3: N-Acetylmuramate <=> N-Acetylmuramic acid alpha-1-phosphate. N-Acetylmuramate + ATP <=> N-Acetylmuramic acid alpha-1-phosphate + ADP (R11024, EC 2.7.1.221). Catalysed by N-acetylmuramate 1-kinase: aphA (EZMO1_3704).
Step 4: N-Acetylmuramic acid alpha-1-phosphate <=> UDP-N-acetylmuramate. N-Acetylmuramic acid alpha-1-phosphate + UTP <=> UDP-N-acetylmuramate + Diphosphate (R11025, EC 2.7.7.99). Catalysed by N-acetyl-alpha-D-muramate 1-phosphate uridylyltransferase: EZMO1_3703.

[Serine biosynthesis, glycerate-3P => serine (module M00020, complete in this genome)]
Step 1: 3-Phospho-D-glycerate <=> 3-Phosphonooxypyruvate. 3-Phospho-D-glycerate + NAD+ <=> 3-Phosphonooxypyruvate + NADH + H+ (R01513, EC 1.1.1.95). Catalysed by D-3-phosphoglycerate dehydrogenase / 2-oxoglutarate reductase: serA (EZMO1_0229).
Step 2: 3-Phosphonooxypyruvate <=> O-Phospho-L-serine. O-Phospho-L-serine + 2-Oxoglutarate <=> 3-Phosphonooxypyruvate + L-Glutamate (R04173, EC 2.6.1.52). Catalysed by phosphoserine aminotransferase: serC.
Step 3: O-Phospho-L-serine <=> L-Serine. O-Phospho-L-serine + H2O <=> L-Serine + Orthophosphate (R00582, EC 3.1.3.3). Catalysed by phosphoserine phosphatase: serB (EZMO1_4875); phosphoserine / homoserine phosphotransferase: thrH.

[C10-C20 isoprenoid biosynthesis, bacteria (module M00364, complete in this genome)]
Step 1: Dimethylallyl diphosphate + Isopentenyl diphosphate <=> Geranyl diphosphate. Dimethylallyl diphosphate + Isopentenyl diphosphate <=> Diphosphate + Geranyl diphosphate (R01658, EC 2.5.1.1). Catalysed by geranylgeranyl diphosphate synthase, type II: ispA (EZMO1_4388).
Step 2: Geranyl diphosphate + Isopentenyl diphosphate <=> trans,trans-Farnesyl diphosphate. Geranyl diphosphate + Isopentenyl diphosphate <=> Diphosphate + trans,trans-Farnesyl diphosphate (R02003, EC 2.5.1.10). Catalysed by geranylgeranyl diphosphate synthase, type II: ispA.
Step 3: trans,trans-Farnesyl diphosphate + Isopentenyl diphosphate <=> Geranylgeranyl diphosphate. trans,trans-Farnesyl diphosphate + Isopentenyl diphosphate <=> Diphosphate + Geranylgeranyl diphosphate (R02061, EC 2.5.1.29). Catalysed by geranylgeranyl diphosphate synthase, type II: ispA.

[CMP-KDO biosynthesis, ribulose-5P => CMP-KDO (module M00063, complete in this genome)]
Step 1: D-Ribulose 5-phosphate <=> D-Arabinose 5-phosphate. Reaction R01530. No gene is listed for this step.
Step 2: D-Arabinose 5-phosphate <=> 3-Deoxy-D-manno-octulosonate 8-phosphate. 3-Deoxy-D-manno-octulosonate 8-phosphate + Orthophosphate <=> Phosphoenolpyruvate + D-Arabinose 5-phosphate + H2O (R03254, EC 2.5.1.55). Catalysed by 2-dehydro-3-deoxyphosphooctonate aldolase (KDO 8-P synthase): kdsA (EZMO1_2045).
Step 3: 3-Deoxy-D-manno-octulosonate 8-phosphate <=> 3-Deoxy-D-manno-octulosonate. 3-Deoxy-D-manno-octulosonate 8-phosphate + H2O <=> 3-Deoxy-D-manno-octulosonate + Orthophosphate (R03350, EC 3.1.3.45). Catalysed by 3-deoxy-D-manno-octulosonate 8-phosphate phosphatase (KDO 8-P phosphatase): kdsC (EZMO1_4115).
Step 4: 3-Deoxy-D-manno-octulosonate <=> CMP-3-deoxy-D-manno-octulosonate. CTP + 3-Deoxy-D-manno-octulosonate <=> Diphosphate + CMP-3-deoxy-D-manno-octulosonate (R03351, EC 2.7.7.38). Catalysed by 3-deoxy-manno-octulosonate cytidylyltransferase (CMP-KDO synthetase): kdsB (EZMO1_2993).

[Pentose phosphate pathway, non-oxidative phase, fructose-6P => ribose-5P (module M00007, complete in this genome)]
Step 1: D-Fructose 6-phosphate + D-Glyceraldehyde 3-phosphate <=> D-Erythrose 4-phosphate + D-Xylulose 5-phosphate. Reaction R01067. No gene is listed for this step.
Step 2: D-Erythrose 4-phosphate + D-Fructose 6-phosphate <=> Sedoheptulose 7-phosphate + D-Glyceraldehyde 3-phosphate. Sedoheptulose 7-phosphate + D-Glyceraldehyde 3-phosphate <=> D-Erythrose 4-phosphate + D-Fructose 6-phosphate (R08575, EC 2.2.1.2). Catalysed by transaldolase: tal1 (EZMO1_0142), tal2 (EZMO1_0733), tal3 (EZMO1_4618).
Step 3: Sedoheptulose 7-phosphate + D-Glyceraldehyde 3-phosphate <=> D-Ribose 5-phosphate + D-Xylulose 5-phosphate. Reaction R01641. No gene is listed for this step.
Step 4: D-Xylulose 5-phosphate <=> D-Ribulose 5-phosphate. D-Ribulose 5-phosphate <=> D-Xylulose 5-phosphate (R01529, EC 5.1.3.1). Catalysed by ribulose-phosphate 3-epimerase: rpe (EZMO1_3676).
Step 5: D-Ribulose 5-phosphate <=> D-Ribose 5-phosphate. D-Ribose 5-phosphate <=> D-Ribulose 5-phosphate (R01056, EC 5.3.1.6). Catalysed by ribose 5-phosphate isomerase A: rpiA (EZMO1_0897).

[Proline biosynthesis, glutamate => proline (module M00015, complete in this genome)]
Step 1: L-Glutamate <=> L-Glutamyl 5-phosphate. ATP + L-Glutamate <=> ADP + L-Glutamyl 5-phosphate (R00239, EC 2.7.2.11). Catalysed by glutamate 5-kinase: proB (EZMO1_1517).
Step 2: L-Glutamyl 5-phosphate <=> L-Glutamate 5-semialdehyde. L-Glutamate 5-semialdehyde + Orthophosphate + NADP+ <=> L-Glutamyl 5-phosphate + NADPH + H+ (R03313, EC 1.2.1.41). Catalysed by glutamate-5-semialdehyde dehydrogenase: proA (EZMO1_0924).
Step 3: L-Glutamate 5-semialdehyde <=> (S)-1-Pyrroline-5-carboxylate. L-Glutamate 5-semialdehyde <=> (S)-1-Pyrroline-5-carboxylate + H2O (R03314). Non-enzymatic.
Step 4: (S)-1-Pyrroline-5-carboxylate <=> L-Proline. L-Proline + NADP+ <=> (S)-1-Pyrroline-5-carboxylate + NADPH + H+ (R01251, EC 1.5.1.2). Catalysed by pyrroline-5-carboxylate reductase: p5cR (EZMO1_0476).

[Dissimilatory nitrate reduction, nitrate => ammonia (module M00530, complete in this genome)]
Step 1: Nitrate <=> Nitrite. Nitrite + Acceptor + H2O <=> Nitrate + Reduced acceptor (R00798, EC 1.7.99.-). Catalysed by assimilatory nitrate reductase catalytic subunit: nasA (EZMO1_1639); nitrate reductase (cytochrome): napA (EZMO1_2203); nitrate reductase (cytochrome), electron transfer subunit: napB (EZMO1_2204). Alternatively: 2 Ferrocytochrome + Nitrate <=> 2 Ferricytochrome + Nitrite + H2O (R03071, EC 1.9.6.1). Catalysed by nitrate reductase (cytochrome): napA.
Step 2: Nitrite <=> Ammonia. Ammonia + 3 NAD+ + 2 H2O <=> Nitrite + 3 NADH + 3 H+ (R00787, EC 1.7.1.15). Catalysed by nitrite reductase (NADH) small subunit: nirD (EZMO1_1637).

[Phosphatidylethanolamine (PE) biosynthesis, PA => PS => PE (module M00093, complete in this genome)]
Step 1: Phosphatidate <=> CDP-diacylglycerol. CTP + Phosphatidate <=> Diphosphate + CDP-diacylglycerol (R01799, EC 2.7.7.41). Catalysed by phosphatidate cytidylyltransferase: cdsA (EZMO1_2026).
Step 2: CDP-diacylglycerol <=> Phosphatidylserine. CDP-diacylglycerol + L-Serine <=> CMP + Phosphatidylserine (R01800, EC 2.7.8.8). Catalysed by CDP-diacylglycerol---serine O-phosphatidyltransferase: pss (EZMO1_0571).
Step 3: Phosphatidylserine <=> Phosphatidylethanolamine. Phosphatidylserine <=> Phosphatidylethanolamine + CO2 (R02055, EC 4.1.1.65). Catalysed by phosphatidylserine decarboxylase: psd1 (EZMO1_0485), psd2 (EZMO1_0580).

[Arginine biosynthesis, ornithine => arginine (module M00844, complete in this genome)]
Step 1: Carbamoyl phosphate + L-Ornithine <=> L-Citrulline. Carbamoyl phosphate + L-Ornithine <=> Orthophosphate + L-Citrulline (R01398, EC 2.1.3.3). Catalysed by ornithine carbamoyltransferase: otc (EZMO1_3576).
Step 2: L-Citrulline + L-Aspartate <=> N-(L-Arginino)succinate. ATP + L-Citrulline + L-Aspartate <=> AMP + Diphosphate + N-(L-Arginino)succinate (R01954, EC 6.3.4.5). Catalysed by argininosuccinate synthase: argG (EZMO1_3136).
Step 3: N-(L-Arginino)succinate <=> L-Arginine + Fumarate. N-(L-Arginino)succinate <=> Fumarate + L-Arginine (R01086, EC 4.3.2.1). Catalysed by argininosuccinate lyase: argH (EZMO1_0434).

[GDP-Man biosynthesis, Fru-6P => GDP-Man (module M01000, complete in this genome)]
Step 1: D-Fructose 6-phosphate <=> D-Mannose 6-phosphate. D-Mannose 6-phosphate <=> D-Fructose 6-phosphate (R00772, EC 5.3.1.8). Catalysed by mannose-1-phosphate guanylyltransferase / mannose-6-phosphate isomerase: manC (EZMO1_2788).
Step 2: D-Mannose 6-phosphate <=> D-Mannose 1-phosphate (R01818, EC 5.4.2.8). Catalysed by phosphomannomutase: manB (EZMO1_2787).
Step 3: D-Mannose 1-phosphate <=> GDP-mannose. GTP + D-Mannose 1-phosphate <=> Diphosphate + GDP-mannose (R00885, EC 2.7.7.13). Catalysed by mannose-1-phosphate guanylyltransferase / mannose-6-phosphate isomerase: manC.

[GDP-6-deoxy-Tal biosynthesis, GDP-Man => GDP-6-deoxy-Tal (module M01019, complete in this genome)]
Step 1: GDP-mannose <=> GDP-4-dehydro-6-deoxy-D-mannose. GDP-mannose <=> GDP-4-dehydro-6-deoxy-D-mannose + H2O (R00888, EC 4.2.1.47). Catalysed by GDPmannose 4,6-dehydratase: gmd (EZMO1_2780).
Step 2: GDP-4-dehydro-6-deoxy-D-mannose <=> GDP-6-deoxy-D-talose. GDP-6-deoxy-D-talose + NAD+ <=> GDP-4-dehydro-6-deoxy-D-mannose + NADH + H+ (R03396, EC 1.1.1.135). Catalysed by GDP-6-deoxy-D-talose 4-dehydrogenase: tgdS (EZMO1_2779). Alternatively: GDP-6-deoxy-D-talose + NADP+ <=> GDP-4-dehydro-6-deoxy-D-mannose + NADPH + H+ (R03398, EC 1.1.1.135). Catalysed by GDP-6-deoxy-D-talose 4-dehydrogenase: tgdS.

[Cysteine biosynthesis, serine => cysteine (module M00021, complete in this genome)]
Step 1: L-Serine <=> O-Acetyl-L-serine. L-Serine + Acetyl-CoA <=> O-Acetyl-L-serine + CoA (R00586, EC 2.3.1.30). Catalysed by serine O-acetyltransferase: cysE (EZMO1_1882).
Step 2: O-Acetyl-L-serine + Hydrogen sulfide <=> L-Cysteine. O-Acetyl-L-serine + Hydrogen sulfide <=> L-Cysteine + Acetate (R00897, EC 2.5.1.47). Catalysed by cysteine synthase: cysK1 (EZMO1_1101), cysK2 (EZMO1_2366).

[Glutathione biosynthesis, glutamate => glutathione (module M00118, complete in this genome)]
Step 1: L-Glutamate <=> gamma-L-Glutamyl-L-cysteine. ATP + L-Glutamate + L-Cysteine <=> ADP + Orthophosphate + gamma-L-Glutamyl-L-cysteine (R00894, EC 6.3.2.2). Catalysed by glutamate---cysteine ligase: gshA (EZMO1_0404).
Step 2: gamma-L-Glutamyl-L-cysteine <=> Glutathione. ATP + gamma-L-Glutamyl-L-cysteine + Glycine <=> ADP + Orthophosphate + Glutathione (R00497, EC 6.3.2.3). Catalysed by glutathione synthase: gshB1 (EZMO1_0483), gshB2 (EZMO1_0614).

[Phosphate acetyltransferase-acetate kinase pathway, acetyl-CoA => acetate (module M00579, complete in this genome)]
Step 1: Acetyl-CoA <=> Acetyl phosphate. Acetyl-CoA + Orthophosphate <=> CoA + Acetyl phosphate (R00230, EC 2.3.1.8). Catalysed by phosphate acetyltransferase: pta (EZMO1_1054).
Step 2: Acetyl phosphate <=> Acetate. ATP + Acetate <=> ADP + Acetyl phosphate (R00315, EC 2.7.2.1). Catalysed by acetate kinase: ackA (EZMO1_1055).

[Proline degradation, proline => glutamate (module M00970, complete in this genome)]
Step 1: L-Proline <=> (S)-1-Pyrroline-5-carboxylate. L-Proline + Quinone <=> (S)-1-Pyrroline-5-carboxylate + Hydroquinone (R01253, EC 1.5.5.2). Catalysed by RHH-type transcriptional regulator, proline utilization regulon repressor / proline dehydrogenase / delta 1-pyrroline-5-carboxylate dehydrogenase: putA (EZMO1_4236).
Step 2: (S)-1-Pyrroline-5-carboxylate <=> L-Glutamate 5-semialdehyde. L-Glutamate 5-semialdehyde <=> (S)-1-Pyrroline-5-carboxylate + H2O (R03314). Non-enzymatic.
Step 3: L-Glutamate 5-semialdehyde <=> L-Glutamate. L-Glutamate 5-semialdehyde + NADP+ + H2O <=> L-Glutamate + NADPH + H+ (R13148, EC 1.2.1.88). Catalysed by RHH-type transcriptional regulator, proline utilization regulon repressor / proline dehydrogenase / delta 1-pyrroline-5-carboxylate dehydrogenase: putA.

[beta-Oxidation (module M00087, partly present)]
Step 1: Palmitoyl-CoA <=> trans-Hexadec-2-enoyl-CoA. Reaction R01279. No gene is listed for this step.
Step 2: trans-Hexadec-2-enoyl-CoA <=> (S)-3-Hydroxyhexadecanoyl-CoA. (S)-3-Hydroxyhexadecanoyl-CoA <=> trans-Hexadec-2-enoyl-CoA + H2O (R04738, EC 4.2.1.17). Catalysed by 3-hydroxyacyl-CoA dehydrogenase / enoyl-CoA hydratase / 3-hydroxybutyryl-CoA epimerase / enoyl-CoA isomerase: fadB (EZMO1_2657).
